# Fluorobenzoate degradation - Escherichia coli NA114 (UPEC)
KEGG pathway ena00364
Organism: Escherichia coli NA114 (UPEC) (Prokaryotes > Bacteria > Enterobacteria > Escherichia)
Projected from a reference pathway through KEGG orthologs, so not all of it need apply to this organism.
Class: Metabolism > Xenobiotics biodegradation and metabolism

Reactions
- 5-Fluoromuconolactone => 2-Maleylacetate. 5-Fluoromuconolactone + H2O <=> 2-Maleylacetate + Hydrofluoric acid (R08120, EC 3.1.1.45). Catalysed by carboxymethylenebutenolidase: ECNA114_4135.
- 4-Fluoromuconolactone => 2-Maleylacetate. 4-Fluoromuconolactone + H2O <=> 2-Maleylacetate + Hydrofluoric acid (R08121, EC 3.1.1.45). Catalysed by carboxymethylenebutenolidase: ECNA114_4135.
